RNA polymerase - Vibrio sp. B1Z05
KEGG pathway viq03020
Organism: Vibrio sp. B1Z05 (Prokaryotes > Bacteria > other Gammaproteobacteria > Vibrio)
The steps and any description are KEGG's general ones. This genome's genes are matched to them by orthology.
Only part of this genome's gene assignments is listed here.
Class: Genetic Information Processing > Transcription

## Genes
rpoA (QV280_01210): DNA-directed RNA polymerase subunit alpha [K03040; EC 2.7.7.6]
rpoB (QV280_12150): DNA-directed RNA polymerase subunit beta [K03043; EC 2.7.7.6]
rpoC (QV280_12145): DNA-directed RNA polymerase subunit beta' [K03046; EC 2.7.7.6]
rpoZ (QV280_12085): DNA-directed RNA polymerase subunit omega [K03060; EC 2.7.7.6]
